model (segrelab/GEM-atcc27126): beta-Alanine metabolism
Organism: an organism or community that the file does not name
4 reactions and 5 genes.
The model file names no subsystems; reactions are grouped by the subsystem or pathway that their identifiers have in BiGG, VMH, KEGG or MetaCyc, so a group may be only a fragment of its pathway.

reaction | equation | compartment | EC | gene rule | PMID
rxn00653_c0: 3-aminopropanal:NAD+ oxidoreductase | NADH + 2 H+ + beta-Alanine <-> H2O + NAD + 3-Aminopropanal | cytosol | 1.2.1.-, 1.2.1.5, 1.2.1.3, 1.2.1.19 | MASE_RS02125 and MASE_RS15505 | -
rxn01791_c0: (R)-Pantoate:beta-alanine ligase (AMP-forming) | ATP + beta-Alanine + Pantoate -> PPi + AMP + 2 H+ + PAN | cytosol | 6.3.2.1 | MASE_RS17335 | -
rxn00657_c0: beta-alanine:2-oxoglutarate aminotransferase | 2-Oxoglutarate + beta-Alanine -> L-Glutamate + 3-Oxopropanoate | cytosol | 2.6.1.55, 2.6.1.19 | MASE_RS01650 | -
rxn00501_c0: 3-Oxopropanoate:NAD+ oxidoreductase (decarboxylating, CoA-acetylating) | NAD + CoA + 3-Oxopropanoate <-> NADH + CO2 + Acetyl-CoA | cytosol | 1.2.1.18, 1.2.1.27 | MASE_RS15530 | -